1307428.4 (emmamglass/PATHGENN): Styrene degradation
Organism: Fusobacterium nucleatum subsp. nucleatum ChDC F316
3 reactions and 5 genes.
The model file names no subsystems; reactions are grouped by the subsystem or pathway that their identifiers have in BiGG, VMH, KEGG or MetaCyc, so a group may be only a fragment of its pathway.
The model names genes by KEGG entries, such as vei:Veis_0353. These are probably homologs, not this organism's own genes.

1. Acrylamidase, EC 3.5.1.4
   Acrylamide + H2O => NH3 + Acrylate  (cytosol)
   Genes: vei:Veis_0353 or lagg:B0E33_10030

2. rxn03799, EC 2.8.3.12
   Acrylate + Acetyl-CoA <=> Acetate + Acrylyl-CoA  (cytosol)
   Genes: fnu:FN0203 or fnu:FN0202

3. rxn03798, EC 2.8.3.1
   Acetate + Lactoyl-CoA <=> Acetyl-CoA + L-Lactate  (cytosol)
   Genes: fnu:FN0814

Genes: fnu:FN0814, fnu:FN0203, fnu:FN0202, vei:Veis_0353, lagg:B0E33_10030